One subsystem of bsubtilis (hollowjellyfish0405/GEM-Analysis-gapseq-AlphaGEM-Zebrafish), a genome-scale metabolic model of an organism or community that the file does not name: 4 reactions and 2 genes.

reaction | equation | compartment | EC | gene rule | PMID
D-fructose-1,6-bisphosphate D-glyceraldehyde-3-phosphate-lyase (glycerone-phosphate-forming) | D-fructose-1,6-bisphosphate <=> Glycerone-phosphate + Glyceraldehyde3-phosphate | cytosol | 4.1.2.13, 4.1.2.7 | sp_P13243_P13243 or sp_P42420_P42420 | -
Sedoheptulose 1,7-bisphosphate D-glyceraldehyde-3-phosphate-lyase | Sedoheptulose 1,7-bisphosphate <=> Glycerone-phosphate + D-Erythrose4-phosphate | cytosol | 4.1.2.13, 4.1.2.7 | sp_P13243_P13243 or sp_P42420_P42420 | -
D-Fructose 1-phosphate D-glyceraldehyde-3-phosphate-lyase | D-fructose-1-phosphate <=> Glycerone-phosphate + D-Glyceraldehyde | cytosol | 4.1.2.13, 4.1.2.7 | sp_P13243_P13243 or sp_P42420_P42420 | -
beta-D-fructose-1,6-bisphosphate D-glyceraldehyde-3-phosphate-lyase (glycerone-phosphate-forming) | 1,6-di-O-phosphonato-beta-D-fructofuranose <=> Glycerone-phosphate + Glyceraldehyde3-phosphate | cytosol | 4.1.2.13, 4.1.2.7 | sp_P13243_P13243 or sp_P42420_P42420 | -

Subsystem: sedoheptulose bisphosphate bypass